One subsystem of Nostoc-punctiforme (paromita98/RECONSTRUCTION-OF-GENOME-SCALE-METABOLIC-MODEL), a genome-scale metabolic model of Nostoc punctiforme: 82 reactions and 11 genes.

reaction | equation | compartment | EC | gene rule | PMID
Butanoate:CoA ligase (AMP-forming) | ATP + CoA + Butyrate → PPi + H+ + AMP + Butyryl-CoA | cytosol | 6.2.1.3 | NC_010628_1_2510864_2509407 | -
Palmitate:CoA ligase (AMP-forming) | ATP + CoA + Palmitate → PPi + H+ + AMP + Palmitoyl-CoA | cytosol | 6.2.1.3 | NC_010628_1_2510864_2509407 | -
FACOAL140(ISO) | ATP + CoA + fa1 → PPi + AMP + fa1coa | cytosol | 6.2.1.3 | NC_010628_1_2510864_2509407 | -
FACOAL150(anteiso) | ATP + CoA + fa4 → PPi + AMP + fa4coa | cytosol | 6.2.1.3 | NC_010628_1_2510864_2509407 | -
FACOAL150(ISO) | ATP + CoA + fa3 → PPi + AMP + fa3coa | cytosol | 6.2.1.3 | NC_010628_1_2510864_2509407 | -
FACOAL160(ISO) | ATP + CoA + fa6 → PPi + AMP + fa6coa | cytosol | 6.2.1.3 | NC_010628_1_2510864_2509407 | -
FACOAL170(anteiso) | ATP + CoA + fa12 → PPi + AMP + fa12coa | cytosol | 6.2.1.3 | NC_010628_1_2510864_2509407 | -
FACOAL170(ISO) | ATP + CoA + fa11 → PPi + AMP + fa11coa | cytosol | 6.2.1.3 | NC_010628_1_2510864_2509407 | -
(3R)-3-Hydroxybutanoyl-[acyl-carrier-protein] hydro-lyase | (R)-3-Hydroxybutanoyl-[acyl-carrier protein] → H2O + But-2-enoyl-[acyl-carrier protein] | cytosol | 4.2.1.59, 4.2.1.58, 4.2.1.60, 4.2.1.61 | - | -
3-hydroxyacyl-[acyl-carrier-protein] dehydratase (n-C4:0) | (R)-3-Hydroxyacyl-[acyl-carrier protein] ⇌ H2O + But-2-enoyl-[acyl-carrier protein] | cytosol | 4.2.1.59, 4.2.1.58, 4.2.1.60, 4.2.1.61 | - | -
(3R)-3-Hydroxybutanoyl-[acyl-carrier-protein] hydro-lyase | D-3-Hydroxyhexanoyl-[acp] ⇌ H2O + (2E)-Hexenoyl-[acp] | cytosol | 2.3.1.86 | NC_010628_1_2510879_2509419 or NC_010628_1_7824676_7826193 | -
(3R)-3-Hydroxypalmitoyl-[acyl-carrier-protein] hydro-lyase | R-3-hydroxypalmitoyl-acyl-carrierprotein- ⇌ H2O + (2E)-Hexadecenoyl-[acp] | cytosol | 2.3.1.86 | NC_010628_1_2510879_2509419 or NC_010628_1_7824676_7826193 | -
(3R)-3-Hydroxybutanoyl-[acyl-carrier-protein] hydro-lyase | (R)-3-Hydroxyoctanoyl-[acyl-carrier protein] → H2O + (2E)-Octenoyl-[acp] | cytosol | 2.3.1.86 | NC_010628_1_2510879_2509419 or NC_010628_1_7824676_7826193 | -
(3R)-3-Hydroxypalmitoyl-[acyl-carrier-protein] hydro-lyase | HMA ⇌ H2O + (2E)-Tetradecenoyl-[acp] | cytosol | 2.3.1.86 | NC_010628_1_2510879_2509419 or NC_010628_1_7824676_7826193 | -
(3R)-3-Hydroxypalmitoyl-[acyl-carrier-protein]:NADP+ oxidoreductase | NADP + R-3-hydroxypalmitoyl-acyl-carrierprotein- ⇌ H+ + NADPH + 3-oxohexadecanoyl-acp | cytosol | 2.3.1.86 | NC_010628_1_2510879_2509419 or NC_010628_1_2895651_2896391 or NC_010628_1_7824676_7826193 | -
(3R)-3-Hydroxyhexanoyl-[acyl-carrier-protein]:NADP+ oxidoreductase | NADP + D-3-Hydroxyhexanoyl-[acp] ⇌ H+ + NADPH + 3-Oxohexanoyl-[acp] | cytosol | 2.3.1.86 | NC_010628_1_2510879_2509419 or NC_010628_1_2895651_2896391 or NC_010628_1_7824676_7826193 | -
(3R)-3-Hydroxybutanoyl-[acyl-carrier protein]:NADP+ oxidoreductase | NADP + (R)-3-Hydroxybutanoyl-[acyl-carrier protein] ⇌ H+ + NADPH + Acetoacetyl-ACP | cytosol | 2.3.1.86 | NC_010628_1_2510879_2509419 or NC_010628_1_2895651_2896391 or NC_010628_1_7824676_7826193 | -
(3R)-3-Hydroxydodecanoyl-[acyl-carrier-protein]:NADP+ oxidoreductase | NADP + D-3-Hydroxydodecanoyl-[acp] ⇌ H+ + NADPH + 3-oxododecanoyl-acp | cytosol | 2.3.1.86 | NC_010628_1_2510879_2509419 or NC_010628_1_2895651_2896391 or NC_010628_1_7824676_7826193 | -
(3R)-3-Hydroxyoctanoyl-[acyl-carrier-protein]:NADP+ oxidoreductase | NADP + (R)-3-Hydroxyoctanoyl-[acyl-carrier protein] ⇌ H+ + NADPH + 3-oxooctanoyl-acp | cytosol | 2.3.1.86 | NC_010628_1_2510879_2509419 or NC_010628_1_2895651_2896391 or NC_010628_1_7824676_7826193 | -
(3R)-3-Hydroxytetradecanoyl-[acyl-carrier-protein]:NADP+ oxidoreductase | NADP + HMA ⇌ H+ + NADPH + 3-oxotetradecanoyl-acp | cytosol | 2.3.1.86 | NC_010628_1_2510879_2509419 or NC_010628_1_2895651_2896391 or NC_010628_1_7824676_7826193 | -
Octanoyl-[acyl-carrier protein]:malonyl-[acyl-carrier-protein] C-acyltransferase (decarboxylating) | H+ + Octanoyl-ACP + Malonyl-acyl-carrierprotein- → CO2 + 3-oxodecanoyl-acp + ACP | cytosol | 2.3.1.179, 2.3.1.41 | NC_010628_1_144426_145388 or NC_010628_1_2510879_2509419 or NC_010628_1_2513882_2512920 or NC_010628_1_2515293_2514070 or NC_010628_1_4586763_4587887 or NC_010628_1_5668070_5666844 or NC_010628_1_7824676_7826193 | -
(3R)-3-Hydroxydecanoyl-[acyl-carrier-protein]:NADP+ oxidoreductase | H+ + NADPH + 3-oxodecanoyl-acp → NADP + (R)-3-Hydroxydecanoyl-[acyl-carrier protein] | cytosol | 2.3.1.86 | NC_010628_1_2510879_2509419 or NC_010628_1_2895651_2896391 or NC_010628_1_7824676_7826193 | -
(3R)-3-Hydroxybutanoyl-[acyl-carrier-protein] hydro-lyase | (R)-3-Hydroxydecanoyl-[acyl-carrier protein] ⇌ H2O + (2E)-Decenoyl-[acp] | cytosol | 2.3.1.86 | NC_010628_1_2510879_2509419 or NC_010628_1_7824676_7826193 | -
Tetradecanoyl-[acyl-carrier protein]:malonyl-[acyl-carrier-protein] C-acyltransferase (decarboxylating) | H+ + Myristoyl-ACP + Malonyl-acyl-carrierprotein- → CO2 + 3-oxohexadecanoyl-acp + ACP | cytosol | 2.3.1.179, 2.3.1.41 | NC_010628_1_144426_145388 or NC_010628_1_2510879_2509419 or NC_010628_1_2513882_2512920 or NC_010628_1_2515293_2514070 or NC_010628_1_4586763_4587887 or NC_010628_1_5668070_5666844 or NC_010628_1_7824676_7826193 | -
dodecanoyl-[acyl-carrier-protein]:malonyl-[acyl-carrier-protein] C-acyltransferase (decarboxylating) | H+ + Dodecanoyl-ACP + Malonyl-acyl-carrierprotein- → CO2 + 3-oxotetradecanoyl-acp + ACP | cytosol | 2.3.1.179, 2.3.1.41 | NC_010628_1_144426_145388 or NC_010628_1_2510879_2509419 or NC_010628_1_2513882_2512920 or NC_010628_1_2515293_2514070 or NC_010628_1_4586763_4587887 or NC_010628_1_5668070_5666844 or NC_010628_1_7824676_7826193 | -
butyryl-[acyl-carrier protein]:malonyl-[acyl-carrier-protein] C-acyltransferase (decarboxylating) | H+ + Butyryl-ACP + Malonyl-acyl-carrierprotein- → CO2 + 3-Oxohexanoyl-[acp] + ACP | cytosol | 2.3.1.179, 2.3.1.41 | NC_010628_1_144426_145388 or NC_010628_1_2510879_2509419 or NC_010628_1_2513882_2512920 or NC_010628_1_2515293_2514070 or NC_010628_1_4586763_4587887 or NC_010628_1_5668070_5666844 or NC_010628_1_7824676_7826193 | -
Decanoyl-[acyl-carrier protein]:malonyl-[acyl-carrier-protein] C-acyltransferase (decarboxylating) | H+ + Decanoyl-ACP + Malonyl-acyl-carrierprotein- → CO2 + 3-oxododecanoyl-acp + ACP | cytosol | 2.3.1.179, 2.3.1.41 | NC_010628_1_144426_145388 or NC_010628_1_2510879_2509419 or NC_010628_1_2513882_2512920 or NC_010628_1_2515293_2514070 or NC_010628_1_4586763_4587887 or NC_010628_1_5668070_5666844 or NC_010628_1_7824676_7826193 | -
hexanoyl-[acyl-carrier protein]:malonyl-[acyl-carrier-protein] C-acyltransferase (decarboxylating) | H+ + Hexanoyl-ACP + Malonyl-acyl-carrierprotein- → CO2 + 3-oxooctanoyl-acp + ACP | cytosol | 2.3.1.179, 2.3.1.41 | NC_010628_1_144426_145388 or NC_010628_1_2510879_2509419 or NC_010628_1_2513882_2512920 or NC_010628_1_2515293_2514070 or NC_010628_1_4586763_4587887 or NC_010628_1_5668070_5666844 or NC_010628_1_7824676_7826193 | -
Dodecanoyl-[acyl-carrier-protein] hydrolase | H2O + Dodecanoyl-ACP → H+ + ACP + ddca | cytosol | 3.1.2.21 | NC_010628_1_1769438_1766838 or NC_010628_1_612403_610106 | -
acyl-coenzyme A ligase | ATP + CoA + ddca → PPi + H+ + AMP + Lauroyl-CoA | cytosol | 6.2.1.3 | NC_010628_1_2510864_2509407 | -
(3R)-3-Hydroxypalmitoyl-[acyl-carrier protein] hydro-lyase | R-3-hydroxypalmitoyl-acyl-carrierprotein- ⇌ H2O + 2-Hexadecenoyl-[acyl-carrier protein] | cytosol | 4.2.1.59, 4.2.1.58, 4.2.1.60, 4.2.1.61 | - | -
3-oxoacyl-[acyl-carrier-protein] synthase (n-C12:1) | H+ + Malonyl-acyl-carrierprotein- + cis-dec-3-enoyl-[acyl-carrier protein] → CO2 + ACP + 3-oxo-cis-dodec-5-enoyl-[acyl-carrier protein] | cytosol | 2.3.1.179, 2.3.1.41 | NC_010628_1_2515293_2514070 or NC_010628_1_4586763_4587887 or NC_010628_1_5668070_5666844 | -
3-oxoacyl-[acyl-carrier-protein] reductase (n-C12:1) | H+ + NADPH + 3-oxo-cis-dodec-5-enoyl-[acyl-carrier protein] ⇌ NADP + (R)-3-hydroxy-cis-dodec-5-enoyl-[acyl-carrier protein] | cytosol | 1.1.1.100 | NC_010628_1_2895651_2896391 | -
3-hydroxyacyl-[acyl-carrier-protein] dehydratase (n-C12:1) | (R)-3-hydroxy-cis-dodec-5-enoyl-[acyl-carrier protein] → H2O + trans-3-cis-5-dodecenoyl-[acyl-carrier protein] | cytosol | 4.2.1.59, 4.2.1.58, 4.2.1.60, 4.2.1.61 | - | -
3-oxoacyl-[acyl-carrier-protein] synthase (n-C14:1) | H+ + Malonyl-acyl-carrierprotein- + cis-dodec-5-enoyl-[acyl-carrier protein] → CO2 + ACP + 3-oxo-cis-myristol-7-eoyl-[acyl-carrier protein] | cytosol | 2.3.1.179, 2.3.1.41 | NC_010628_1_2515293_2514070 or NC_010628_1_4586763_4587887 or NC_010628_1_5668070_5666844 | -
3-oxoacyl-[acyl-carrier-protein] reductase (n-C14:1) | H+ + NADPH + 3-oxo-cis-myristol-7-eoyl-[acyl-carrier protein] ⇌ NADP + (R)-3-hydroxy-cis-myristol-7-eoyl-[acyl-carrier protein] | cytosol | 1.1.1.100 | NC_010628_1_2895651_2896391 | -
3-hydroxyacyl-[acyl-carrier-protein] dehydratase (n-C14:1) | (R)-3-hydroxy-cis-myristol-7-eoyl-[acyl-carrier protein] → H2O + trans-3-cis-7-myristoleoyl-[acyl-carrier protein] | cytosol | 4.2.1.59, 4.2.1.58, 4.2.1.60, 4.2.1.61 | - | -
3-oxoacyl-[acyl-carrier-protein] synthase (n-C16:1) | H+ + Malonyl-acyl-carrierprotein- + Tetradecenoyl-ACP → CO2 + ACP + 3-oxo-cis-palm-9-eoyl-[acyl-carrier protein] | cytosol | 2.3.1.179, 2.3.1.41 | NC_010628_1_2515293_2514070 or NC_010628_1_4586763_4587887 or NC_010628_1_5668070_5666844 | -
3-oxoacyl-[acyl-carrier-protein] reductase (n-C16:1) | H+ + NADPH + 3-oxo-cis-palm-9-eoyl-[acyl-carrier protein] ⇌ NADP + (R)-3-hydroxy-cis-palm-9-eoyl-[acyl-carrier protein] | cytosol | 1.1.1.100 | NC_010628_1_2895651_2896391 | -
3-hydroxyacyl-[acyl-carrier-protein] dehydratase (n-C16:1) | (R)-3-hydroxy-cis-palm-9-eoyl-[acyl-carrier protein] → H2O + trans-3-cis-9-palmitoleoyl-[acyl-carrier protein] | cytosol | 4.2.1.59, 4.2.1.58, 4.2.1.60, 4.2.1.61 | - | -
3-oxoacyl-[acyl-carrier-protein] synthase (n-C18:0) | H+ + Malonyl-acyl-carrierprotein- + Palmitoyl-ACP → CO2 + ACP + 3-Oxooctadecanoyl-[acyl-carrier protein] | cytosol | 2.3.1.179, 2.3.1.41 | NC_010628_1_2515293_2514070 or NC_010628_1_4586763_4587887 or NC_010628_1_5668070_5666844 | -
3-oxoacyl-[acyl-carrier-protein] reductase (n-C18:0) | H+ + NADPH + 3-Oxooctadecanoyl-[acyl-carrier protein] ⇌ NADP + R-3-Hydroxyoctadecanoyl-acyl-carrierprotein- | cytosol | 1.1.1.100 | NC_010628_1_2895651_2896391 | -
3-hydroxyacyl-[acyl-carrier-protein] dehydratase (n-C18:0) | R-3-Hydroxyoctadecanoyl-acyl-carrierprotein- → H2O + trans-octadec-2-enoyl-[acyl-carrier protein] | cytosol | 4.2.1.59, 4.2.1.58, 4.2.1.60, 4.2.1.61 | - | -
3-oxoacyl-[acyl-carrier-protein] synthase (n-C18:1) | H+ + Malonyl-acyl-carrierprotein- + Hexadecenoyl-ACP → CO2 + ACP + 3-oxo-cis-vacc-11-enoyl-[acyl-carrier protein] | cytosol | 2.3.1.179, 2.3.1.41 | NC_010628_1_2515293_2514070 or NC_010628_1_4586763_4587887 or NC_010628_1_5668070_5666844 | -
3-oxoacyl-[acyl-carrier-protein] reductase (n-C18:1) | H+ + NADPH + 3-oxo-cis-vacc-11-enoyl-[acyl-carrier protein] ⇌ NADP + (R)-3-hydroxy-cis-vacc-11-enoyl-[acyl-carrier protein] | cytosol | 1.1.1.100 | NC_010628_1_2895651_2896391 | -
3-hydroxyacyl-[acyl-carrier-protein] dehydratase (n-C18:1) | (R)-3-hydroxy-cis-vacc-11-enoyl-[acyl-carrier protein] → H2O + trans-3-cis-11-vacceoyl-[acyl-carrier protein] | cytosol | 4.2.1.59, 4.2.1.58, 4.2.1.60, 4.2.1.61 | - | -
fatty-acyl-ACP hydrolase | H2O + Decanoyl-ACP → H+ + ACP + Decanoate | cytosol | 3.1.2.14 | - | -
fatty-acid--CoA ligase (decanoate), peroxisomal | ATP + CoA + Decanoate → PPi + H+ + AMP + Decanoyl-CoA | cytosol | 6.2.1.3 | NC_010628_1_2510864_2509407 | -
fatty-acyl-ACP hydrolase | H2O + Myristoyl-ACP → H+ + ACP + Myristic acid | cytosol | 3.1.2.14 | - | -
acyl-coenzyme A ligase | ATP + CoA + Myristic acid → PPi + H+ + AMP + Myristoyl-CoA | cytosol | 6.2.1.3 | NC_010628_1_2510864_2509407 | -
fatty-acyl-ACP hydrolase | H2O + Octanoyl-ACP → H+ + ACP + octanoate | cytosol | 3.1.2.14 | - | -
octanoyl-CoA ligase | ATP + CoA + octanoate → PPi + H+ + AMP + Octanoyl-CoA | cytosol | 6.2.1.3 | NC_010628_1_2510864_2509407 | -
fatty-acid-CoA ligase (decanoate transport via vectoral Co-A coupling) | ATP [cytosol] + CoA [cytosol] + H+ [extracellular space] + Decanoate [extracellular space] → PPi [cytosol] + 2 H+ [cytosol] + AMP [cytosol] + Decanoyl-CoA [cytosol] | several | 6.2.1.3 | NC_010628_1_2510864_2509407 | -
fatty-acid-CoA ligase (dodecanoate transport via vectoral Co-A coupling) | ATP [cytosol] + CoA [cytosol] + H+ [extracellular space] + ddca [extracellular space] → PPi [cytosol] + 2 H+ [cytosol] + AMP [cytosol] + Lauroyl-CoA [cytosol] | several | 6.2.1.3 | NC_010628_1_2510864_2509407 | -
fatty-acid-CoA ligase (tetradecanoate transport via vectoral Co-A coupling) | ATP [cytosol] + CoA [cytosol] + H+ [extracellular space] + Myristic acid [extracellular space] → PPi [cytosol] + 2 H+ [cytosol] + AMP [cytosol] + Myristoyl-CoA [cytosol] | several | 6.2.1.3 | NC_010628_1_2510864_2509407 | -
fatty-acid-CoA ligase (tetradecenoate transport via vectoral Co-A coupling) | ATP [cytosol] + CoA [cytosol] + H+ [extracellular space] + tetradecenoate [extracellular space] → PPi [cytosol] + H+ [cytosol] + AMP [cytosol] + Tetradecenoyl-CoA [cytosol] | several | 6.2.1.3 | NC_010628_1_2510864_2509407 | -
fatty-acid-CoA ligase (hexadecanoate transport via vectoral Co-A coupling) | ATP [cytosol] + CoA [cytosol] + H+ [extracellular space] + Palmitate [extracellular space] → PPi [cytosol] + 2 H+ [cytosol] + AMP [cytosol] + Palmitoyl-CoA [cytosol] | several | 6.2.1.3 | NC_010628_1_2510864_2509407 | -
fatty-acid-CoA ligase (hexadecenoate transport via vectoral Co-A coupling) | ATP [cytosol] + CoA [cytosol] + H+ [extracellular space] + hexadecenoate [extracellular space] → PPi [cytosol] + H+ [cytosol] + AMP [cytosol] + Hexadecenoyl-CoA [cytosol] | several | 6.2.1.3 | NC_010628_1_2510864_2509407 | -
fatty-acid-CoA ligase (octadecanoate transport via vectoral Co-A coupling) | ATP [cytosol] + CoA [cytosol] + H+ [extracellular space] + ocdca [extracellular space] → PPi [cytosol] + 2 H+ [cytosol] + AMP [cytosol] + strcoa [cytosol] | several | 6.2.1.3 | NC_010628_1_2510864_2509407 | -
fatty-acid-CoA ligase (octadecenoate transport via vectoral Co-A coupling) | ATP [cytosol] + CoA [cytosol] + H+ [extracellular space] + octadecenoate [extracellular space] → PPi [cytosol] + H+ [cytosol] + AMP [cytosol] + Octadecenoyl-CoA [cytosol] | several | 6.2.1.3 | NC_010628_1_2510864_2509407 | -
fatty-acid-CoA ligase (hexanoate transport via vectoral Co-A coupling) | ATP [cytosol] + CoA [cytosol] + H+ [extracellular space] + Hexanoate [extracellular space] → PPi [cytosol] + 2 H+ [cytosol] + AMP [cytosol] + Hexanoyl-CoA [cytosol] | several | 6.2.1.3 | NC_010628_1_2510864_2509407 | -
fatty-acid-CoA ligase (octanoate transport via vectoral Co-A coupling) | ATP [cytosol] + CoA [cytosol] + H+ [extracellular space] + octanoate [extracellular space] → PPi [cytosol] + 2 H+ [cytosol] + AMP [cytosol] + Octanoyl-CoA [cytosol] | several | 6.2.1.3 | NC_010628_1_2510864_2509407 | -
fatty-acid--CoA ligase (octadecynoate) | ATP + CoA + octadecynoate → PPi + AMP + Octadecynoyl-CoA | cytosol | 6.2.1.3 | NC_010628_1_2510864_2509407 | -
fatty-acyl-ACP hydrolase | H2O + Octadecanoyl-ACP → H+ + ACP + ocdca | cytosol | 3.1.2.14 | - | -
acyl-coenzyme A ligase | ATP + CoA + ocdca → PPi + H+ + AMP + strcoa | cytosol | 6.2.1.3 | NC_010628_1_2510864_2509407 | -
fatty-acid--CoA ligase (Iso-C16:1) | ATP + CoA + Fatty acid (Iso-C16:1) ⇌ PPi + H+ + AMP + Iso-C16:1 CoA | cytosol | 6.2.1.3 | NC_010628_1_2510864_2509407 | -
fatty-acid--CoA ligase (anteiso-C17:1) | ATP + CoA + Fatty acid (Anteiso-C17:1) ⇌ PPi + H+ + AMP + Anteiso-C17:1 CoA | cytosol | 6.2.1.3 | NC_010628_1_2510864_2509407 | -
fatty-acid--CoA ligase (Iso-C17:1) | ATP + CoA + Fatty acid (Iso-C17:1) ⇌ PPi + H+ + AMP + Iso-C17:1 CoA | cytosol | 6.2.1.3 | NC_010628_1_2510864_2509407 | -
fatty-acid--CoA ligase (Iso-C14:0) | ATP + CoA + fa1 → PPi + AMP + Iso-C14:0 CoA | cytosol | 6.2.1.3 | NC_010628_1_2510864_2509407 | -
fatty-acid--CoA ligase (anteiso-C15:0) | ATP + CoA + fa4 → PPi + AMP + Anteiso-C15:0 CoA | cytosol | 6.2.1.3 | NC_010628_1_2510864_2509407 | -
fatty-acid--CoA ligase (Iso-C15:0) | ATP + CoA + fa3 → PPi + AMP + Iso-C15:0 CoA | cytosol | 6.2.1.3 | NC_010628_1_2510864_2509407 | -
fatty-acid--CoA ligase (Iso-C16:0) | ATP + CoA + fa6 → PPi + AMP + Iso-C16:0 CoA | cytosol | 6.2.1.3 | NC_010628_1_2510864_2509407 | -
fatty-acid--CoA ligase (Iso-C17:0) | ATP + CoA + fa11 → PPi + AMP + Iso-C17:0 CoA | cytosol | 6.2.1.3 | NC_010628_1_2510864_2509407 | -
acyl coa transferase (c18:1(c9)) | ATP + CoA + Oleate → PPi + H+ + AMP + cis-octadec-9-enoyl-coa | cytosol | 6.2.1.3 | NC_010628_1_2510864_2509407 | -
b-ketoacyl synthetase (Iso-C14:0) | 12 H+ + 8 NADPH + 4 Malonyl-acyl-carrierprotein- + Iso-C6:0 ACP → 4 H2O + 4 CO2 + 8 NADP + 4 ACP + Iso-C14:0 ACP | cytosol | 2.3.1.179, 2.3.1.41 | NC_010628_1_2515293_2514070 or NC_010628_1_4586763_4587887 or NC_010628_1_5668070_5666844 | -
b-ketoacyl synthetase (Iso-C15:0) | 12 H+ + 8 NADPH + 4 Malonyl-acyl-carrierprotein- + Iso-C7:0 ACP → 4 H2O + 4 CO2 + 8 NADP + 4 ACP + iso-C15:0 ACP | cytosol | 2.3.1.179, 2.3.1.41 | NC_010628_1_2515293_2514070 or NC_010628_1_4586763_4587887 or NC_010628_1_5668070_5666844 | -
b-ketoacyl synthetase (C15:0) | 15 H+ + 10 NADPH + 5 Malonyl-acyl-carrierprotein- + Fatty Acid (n-C5:0 ACP) → 5 H2O + 5 CO2 + 10 NADP + 5 ACP + pentadecanoyl-ACP (n-C15:0ACP) | cytosol | 2.3.1.179, 2.3.1.41 | NC_010628_1_2515293_2514070 or NC_010628_1_4586763_4587887 or NC_010628_1_5668070_5666844 | -
b-ketoacyl synthetase (Iso-C16:0) | 15 H+ + 10 NADPH + 5 Malonyl-acyl-carrierprotein- + Iso-C6:0 ACP → 5 H2O + 5 CO2 + 10 NADP + 5 ACP + Iso-C16:0 ACP | cytosol | 2.3.1.179, 2.3.1.41 | NC_010628_1_2515293_2514070 or NC_010628_1_4586763_4587887 or NC_010628_1_5668070_5666844 | -
b-ketoacyl synthetase (C17:0) | 18 H+ + 12 NADPH + 6 Malonyl-acyl-carrierprotein- + Fatty Acid (n-C5:0 ACP) → 6 H2O + 6 CO2 + 12 NADP + 6 ACP + heptadecanoyl-ACP (n-C17:0ACP) | cytosol | 2.3.1.179, 2.3.1.41 | NC_010628_1_2515293_2514070 or NC_010628_1_4586763_4587887 or NC_010628_1_5668070_5666844 | -
MALONYL-ACPDECARBOX-RXN | H+ + Malonyl-acyl-carrierprotein- → CO2 + Acetyl-ACP | cytosol | 2.3.1.179, 2.3.1.41 | NC_010628_1_2515293_2514070 or NC_010628_1_4586763_4587887 or NC_010628_1_5668070_5666844 | -
Acyl-[acyl-carrier-protein]:malonyl-[acyl-carrier-protein] C-acyltransferase (decarboxylating) | H+ + Malonyl-acyl-carrierprotein- + Acetyl-ACP → CO2 + Acetoacetyl-ACP + ACP | cytosol | 2.3.1.179, 2.3.1.41 | NC_010628_1_144426_145388 or NC_010628_1_2510879_2509419 or NC_010628_1_2513882_2512920 or NC_010628_1_2515293_2514070 or NC_010628_1_4586763_4587887 or NC_010628_1_5668070_5666844 or NC_010628_1_7824676_7826193 | -
RXN-9548 | H2O + Stearoyl-[acyl-carrier protein] → H+ + ACP + ocdca | cytosol | 3.1.2.14 | - | -

Subsystem: stearate biosynthesis IV